Histidine metabolism in Lactobacillus casei 21 1
Subsystem of AGORA2 Lactobacillus casei 21 1, a genome-scale metabolic model of Lactobacillus casei 21 1, version 2.01. It holds 16 reactions and 19 genes.
Reactions are grouped by the subsystem they have in other AGORA2 strains.

reaction | equation | compartment | EC | gene rule | PMID
ATP phosphoribosyltransferase | ATP + 5-Phospho-alpha-D-ribose 1-diphosphate -> Diphosphate + 1-(5-Phosphoribosyl)-ATP | cytoplasm | 2.4.2.17 | 1051651.3.2066_1.peg or 1051651.3.2067_2.peg | -
phosphoribosyl-ATP pyrophosphatase | H2O + 1-(5-Phosphoribosyl)-ATP -> H+ + Diphosphate + 1-(5-Phosphoribosyl)-AMP | cytoplasm | 3.6.1.31 | 1051651.3.2059_4.peg | -
phosphoribosyl-AMP cyclohydrolase | H2O + 1-(5-Phosphoribosyl)-AMP -> 1-(5-Phosphoribosyl)-5-[(5-phosphoribosylamino)methylideneamino]imidazole-4-carboxamide | cytoplasm | 3.5.4.19 | 1051651.3.2060_5.peg | -
1-(5-phosphoribosyl)-5-[(5-phosphoribosylamino)methylideneamino)imidazole-4-carboxamide isomerase | 1-(5-Phosphoribosyl)-5-[(5-phosphoribosylamino)methylideneamino]imidazole-4-carboxamide <-> 5-[(5-phospho-1-deoxyribulos-1-ylamino)methylideneamino]-1-(5-phosphoribosyl)imidazole-4-carboxamide | cytoplasm | 5.3.1.16 | 1051651.3.2062_6.peg | -
Imidazole-glycerol-3-phosphate synthase | L-glutamine + 5-[(5-phospho-1-deoxyribulos-1-ylamino)methylideneamino]-1-(5-phosphoribosyl)imidazole-4-carboxamide -> 5-Amino-1-(5-Phospho-D-ribosyl)imidazole-4-carboxamide + D-erythro-1-(Imidazol-4-yl)glycerol 3-phosphate + L-glutamate + H+ | cytoplasm | 2.4.2.- | 1051651.3.2063_7.peg | -
imidazoleglycerol-phosphate dehydratase | D-erythro-1-(Imidazol-4-yl)glycerol 3-phosphate -> H2O + 3-(Imidazol-4-yl)-2-oxopropyl phosphate | cytoplasm | 4.2.1.19 | 1051651.3.2064_8.peg | -
Histidinol-phosphate aminotransferase (EC 2.6.1.9) | 2-Oxoglutarate + L-Histidinol phosphate <-> L-glutamate + 3-(Imidazol-4-yl)-2-oxopropyl phosphate | cytoplasm | 2.6.1.9 | 1051651.3.2068_9.peg | -
histidinol-phosphatase | H2O + L-Histidinol phosphate -> L-Histidinol + phosphate | cytoplasm | 3.1.3.15 | 1051651.3.1245_11.peg or 1051651.3.2969_14.peg | -
histidinol dehydrogenase | H2O + L-Histidinol + 2 NAD+ -> 3 H+ + L-histidine + 2 NADH | cytoplasm | 1.1.1.23 | 1051651.3.2065_15.peg | -
L-histidinol:NAD+ oxidoreductase | L-Histidinol + NAD+ <-> H+ + L-Histidinal + NADH | cytoplasm | - | LCA211_RS05480 or WP_003565476.1 or LCA211_RS05480 or WP_003565476.1 | -
L-histidinal:NAD+ oxidoreductase | H2O + L-Histidinal + NAD+ -> 2 H+ + L-histidine + NADH | cytoplasm | - | LCA211_RS05480 or WP_003565476.1 or LCA211_RS05480 or WP_003565476.1 | -
Imidazole Acetaldeyde Dehydrogenase | H2O + imidazole-4-acetaldehyde + NAD+ -> 2 H+ + imidazol-4-ylacetate + NADH | cytoplasm | 1.2.1.3 | WP_003571433.1 | -
Imidazolonepropionase | 4-Imidazolone-5-propanoate + H2O -> N-Formimidoyl-L-glutamate + H+ | cytoplasm | 3.5.2.7 | WP_003567710.1 | -
formimidoylglutamase | N-Formimidoyl-L-glutamate + H2O + H+ -> Formamide + L-glutamate | cytoplasm | 3.5.3.8 | LCA211_RS06750 | -
N-Formyl-L-aspartate amidohydrolase | H2O + N-Formyl-L-aspartate <-> L-aspartate + Formate | cytoplasm | - | LCA211_RS01775 or WP_003571817.1 | -
Nforglu[c] amidohydrolase irreversible | H2O + N-Formyl-L-glutamate -> Formate + L-glutamate | cytoplasm | - | LCA211_RS07660 | -

Genes: 1051651.3.2066_1.peg, 1051651.3.2067_2.peg, LCA211_RS06750, 1051651.3.2065_15.peg, LCA211_RS05480, WP_003565476.1, 1051651.3.1245_11.peg, 1051651.3.2969_14.peg, 1051651.3.2068_9.peg, 1051651.3.2063_7.peg, 1051651.3.2064_8.peg, WP_003571433.1, WP_003567710.1, LCA211_RS01775, WP_003571817.1, LCA211_RS07660, 1051651.3.2060_5.peg, 1051651.3.2059_4.peg, 1051651.3.2062_6.peg